Automatically generated model for Zebrafish-Full-wt - Zebrafish-Full-wt (SimonLammmm/ad-pd-retinoid): Steroid hormone biosynthesis
Organism: an organism or community that the file does not name
17 reactions.
The model file names no subsystems; reactions are grouped by the subsystem or pathway that their identifiers have in BiGG, VMH, KEGG or MetaCyc, so a group may be only a fragment of its pathway.

1. Estradiol-17beta:NAD+ 17-oxidoreductase [endoplasmic reticulum membrane] (HSD17B8), EC 1.1.1.62
   NAD+ + Estradiol c <-> NADH + H+ + Estrone c  (cytoplasm)

2. [endoplasmic reticulum membrane] (R1105_c), EC 1.14.14.1
   NADH + O2 + H+ + Estrone c -> H2O + NAD+ + 2-Hydroxyestrone  (cytoplasm)

3. [endoplasmic reticulum membrane] (R1107_c), EC 1.14.14.1
   NADPH + O2 + H+ + Estrone c <-> H2O + NADP+ + 2-Hydroxyestrone  (cytoplasm)

4. [endoplasmic reticulum membrane] (R1109_c), EC 1.14.14.1
   NADPH + O2 + H+ + Estrone c -> H2O + NADP+ + 16alpha-Hydroxyestrone  (cytoplasm)

5. Estriol:NAD+ 17-oxidoreductase [endoplasmic reticulum membrane] (R1605_c), EC 1.1.1.62
   NAD+ + Estriol c <-> NADH + H+ + 16alpha-Hydroxyestrone  (cytoplasm)

6. Estradiol-17beta:NAD+ 17-oxidoreductase [mitochondrial inner membrane] (HSD17B8m), EC 1.1.1.62
   NAD+ + Estradiol c <-> NADH + H+ + Estrone c  (mitochondrial matrix)

7. Estradiol-17beta:NADP+ 17-oxidoreductase [mitochondrial inner membrane] (HSD17B1m), EC 1.1.1.62
   NADP+ + Estradiol c <-> NADPH + H+ + Estrone c  (mitochondrial matrix)

8. Cortisol:NAD+ 11-oxidoreductase [endoplasmic reticulum membrane] (HSD11B2), EC 1.1.1.146
   NAD+ [cytoplasm] + Crtsl c [membrane] -> NADH [cytoplasm] + H+ [cytoplasm] + Cortsn r [membrane]

9. Cortisol:NADP+ 11-oxidoreductase [endoplasmic reticulum membrane] (HSD11B1), EC 1.1.1.146
   NADP+ [cytoplasm] + Crtsl c [membrane] <-> NADPH [cytoplasm] + H+ [cytoplasm] + Cortsn r [membrane]

10. [endoplasmic reticulum membrane] (R1277_c), EC 1.14.14.1
   NADH + O2 + H+ + Estradiol c -> H2O + NAD+ + 2-OH-Estradiol  (cytoplasm)

11. [endoplasmic reticulum membrane] (R1281_c), EC 1.14.14.1
   NADPH + O2 + H+ + Estradiol c <-> H2O + NADP+ + 2-OH-Estradiol  (cytoplasm)

12. [endoplasmic reticulum membrane] (R1278_r), EC 1.14.14.1
   NADH + O2 + H+ + Estradiol c <-> H2O + NAD+ + 2-OH-Estradiol  (endoplasmic reticulum lumen)

13. [endoplasmic reticulum membrane] (R1279_c), EC 1.14.14.1
   NADPH + O2 + H+ + Estradiol c <-> H2O + NADP+ + Estriol c  (cytoplasm)

14. Estriol:NADP+ 17-oxidoreductase [endoplasmic reticulum membrane] (R1607_c), EC 1.1.1.62
   NADP+ + Estriol c -> NADPH + H+ + 16alpha-Hydroxyestrone  (cytoplasm)

15. [endoplasmic reticulum membrane] (R1282_r), EC 1.14.14.1
   NADPH + O2 + H+ + Estradiol c -> H2O + NADP+ + 2-OH-Estradiol  (endoplasmic reticulum lumen)

16. Estriol:NAD+ 17-oxidoreductase [mitochondrial inner membrane] (R1606_m), EC 1.1.1.62
   NAD+ + Estriol c <-> NADH + H+ + 16alpha-Hydroxyestrone  (mitochondrial matrix)

17. Estriol:NADP+ 17-oxidoreductase [mitochondrial inner membrane] (R1608_m), EC 1.1.1.62
   NADP+ + Estriol c -> NADPH + H+ + 16alpha-Hydroxyestrone  (mitochondrial matrix)